Cholesterol degradation in an organism or community that the file does not name
Subsystem of 790 (emmaatlls/git_repository_emma), a genome-scale metabolic model of an organism or community that the file does not name. It holds 29 reactions and 19 genes.
The model file names no subsystems; reactions are grouped by the subsystem or pathway that their identifiers have in BiGG, VMH, KEGG or MetaCyc, so a group may be only a fragment of its pathway.

1. MNXR6103
   Chsterol c + O2 → Cholest-4-en-3-one + Hydrogen peroxide  (cytosol)
   Genes: COMOFD_05203

2. MNXR19061
   Cholest-4-en-3-one + NADH + O2 → H+ + H2O + 26-Hydroxycholest-4-en-3-one + NAD+  (cytosol)
   Genes: COMOFD_03867

3. CYP2
   26-Hydroxycholest-4-en-3-one + NAD+ → H+ + NADH + 26-Oxocholest-4-en-3-one  (cytosol)
   Genes: COMOFD_03867

4. CYP3
   H+ + NADH + O2 + 26-Oxocholest-4-en-3-one → 26-Carboxycholest-4-en-3-one + H2O + NAD+  (cytosol)
   Genes: COMOFD_03867

5. MNXR86378
   ATP + 26-Carboxycholest-4-en-3-one + CoA + 3 H+ → ADP + CoA-cholest-4-en-3-one C8 side chain + Phosphate  (cytosol)

6. MNXR87732
   CoA-cholest-4-en-3-one C8 side chain + FAD → CoA-24-ene-cholest-4-en-3-one C8 side chain + FADH2  (cytosol)

7. ECHA191
   CoA-24-ene-cholest-4-en-3-one C8 side chain + H2O ⇌ CoA-24-hydroxy-cholest-4-en-3-one C8 side chain  (cytosol)

8. FADB2
   CoA-24-hydroxy-cholest-4-en-3-one C8 side chain + NAD+ → H+ + NADH + CoA-24-one-cholest-4-en-3-one C8 side chain  (cytosol)
   Genes: COMOFD_03498

9. MNXR76950
   CoA + CoA-24-one-cholest-4-en-3-one C8 side chain → CoA-cholest-4-en-3-one C5 side chain + Propanoyl-CoA  (cytosol)

10. MNXR87732
   CoA-cholest-4-en-3-one C5 side chain + FAD → CoA-22-ene-cholest-4-en-3-one C5 side chain + FADH2  (cytosol)
   Genes: COMOFD_03865

11. ECHA192
   CoA-22-ene-cholest-4-en-3-one C5 side chain + H2O ⇌ CoA-22-hydroxy-cholest-4-en-3-one C5 side chain  (cytosol)

12. FADB3
   CoA-22-hydroxy-cholest-4-en-3-one C5 side chain + NAD+ → H+ + NADH + CoA-22-one-cholest-4-en-3-one C5 side chain  (cytosol)
   Genes: COMOFD_03498

13. MNXR22325
   CoA + CoA-22-one-cholest-4-en-3-one C5 side chain → Acetyl-CoA + CoA-cholest-4-en-3-one C3 side chain  (cytosol)

14. MNXR87738
   CoA-cholest-4-en-3-one C3 side chain + FAD → CoA-20-ene-cholest-4-en-3-one C5 side chain + FADH2  (cytosol)
   Genes: COMOFD_02430

15. ECHA193
   CoA-20-ene-cholest-4-en-3-one C5 side chain + H2O ⇌ CoA-20-hydroxy-cholest-4-en-3-one C5 side chain  (cytosol)

16. MNXR76960
   CoA-20-hydroxy-cholest-4-en-3-one C5 side chain → Androst-4-ene-3,17-dione + 4 H+ + Propanoyl-CoA  (cytosol)
   Genes: COMOFD_03882

17. MNXR85993
   Androst-4-ene-3,17-dione + NAD+ → Androsta-1,4-diene-3,17-dione + H+ + NADH  (cytosol)
   Genes: COMOFD_03525

18. R09860
   Androsta-1,4-diene-3,17-dione + H+ + NADH + O2 → 9alpha-Hydroxyandrosta-1,4-diene-3,17-dione + H2O + NAD+  (cytosol)
   Genes: COMOFD_03521 and COMOFD_03533

19. MNXR19078
   9alpha-Hydroxyandrosta-1,4-diene-3,17-dione → Secophenol  (cytosol)

20. MNXR75761
   Secophenol + Reduced FMN + O2 → 3,4-Dihydroxy-9,10-secoandrosta-1,3,5(10)-triene-9,17-dione + FMN C17H19N4O9P + H2O  (cytosol)
   Genes: COMOFD_01686 and COMOFD_03516

21. R04597
   3,4-Dihydroxy-9,10-secoandrosta-1,3,5(10)-triene-9,17-dione + O2 → 9,10-disecoandrosta-1(10),2-dien-4-oate  (cytosol)
   Genes: COMOFD_03507

22. MNXR76953
   9,10-disecoandrosta-1(10),2-dien-4-oate + H2O → (2Z,4Z)-2-Hydroxyhexa-2,4-dienoic acid + 3-[(3aS,4S,7aS)-7a-Methyl-1,5-dioxo-octahydro-1H-inden-4-yl]propanoic acid  (cytosol)
   Genes: COMOFD_03540

23. R09960
   H2O + (2Z,4Z)-2-Hydroxyhexa-2,4-dienoic acid → 4-Hydroxy-2-oxohexanoic acid + H+  (cytosol)
   Genes: COMOFD_03539

24. MNXR22341
   ATP + CoA + 3 H+ + 3-[(3aS,4S,7aS)-7a-Methyl-1,5-dioxo-octahydro-1H-inden-4-yl]propanoic acid → AMP + 3-[(3aS,4S,7aS)-7a-Methyl-1,5-dioxo-octahydro-1H-inden-4-yl]propanoyl-CoA; + Diphosphate  (cytosol)
   Genes: COMOFD_03523 or (COMOFD_03505 and COMOFD_03506)

25. HIPB
   H+ + 3-[(3aS,4S,7aS)-7a-Methyl-1,5-dioxo-octahydro-1H-inden-4-yl]propanoyl-CoA; + NADH → 5-hydroxy-3-[(3aS,4S,5R,7aS)-7a-methyl-1,5-dioxo-octahydro-1H-inden-4-yl]propanoyl-CoA + NAD+  (cytosol)

26. MNXR87739
   5-hydroxy-3-[(3aS,4S,5R,7aS)-7a-methyl-1,5-dioxo-octahydro-1H-inden-4-yl]propanoyl-CoA + FAD + H+ → FADH2 + (2E)-3-[(3aS,4S,5R,7aS)-5-hydroxy-7a-methyl-1-oxo-octahydro-1H-inden-4-yl]prop-2-enoyl-CoA  (cytosol)
   Genes: COMOFD_03548

27. MNXR84970
   H2O + (2E)-3-[(3aS,4S,5R,7aS)-5-hydroxy-7a-methyl-1-oxo-octahydro-1H-inden-4-yl]prop-2-enoyl-CoA → 3-[(3aS,4S,5R,7aS)-5-hydroxy-7a-methyl-1-oxo-octahydro-1H-inden-4-yl]-3-hydroxypropanoyl-CoA  (cytosol)
   Genes: COMOFD_03502

28. MNXR22345
   3-[(3aS,4S,5R,7aS)-5-hydroxy-7a-methyl-1-oxo-octahydro-1H-inden-4-yl]-3-hydroxypropanoyl-CoA + NAD+ → H+ + 3-[(3aS,4S,5R,7aS)-5-hydroxy-7a-methyl-1-oxo-octahydro-1H-inden-4-yl]-3-oxopropanoyl-CoA + NADH  (cytosol)

29. HIAA
   H2O + 3-[(3aS,4S,5R,7aS)-5-hydroxy-7a-methyl-1-oxo-octahydro-1H-inden-4-yl]-3-oxopropanoyl-CoA → Acetyl-CoA + 3-[(3aS,4S,5R,7aS)-5-hydroxy-7a-methyl-1-oxo-octahydro-1H-indene-4-carboxylate  (cytosol)